autoinducer CAI-1 biosynthesis in an organism or community that the file does not name
Subsystem of Generated from BioCyc Pathway/Genome Database (bernardnguyen/RetSynth), a genome-scale metabolic model of an organism or community that the file does not name. It holds 3 reactions and 2 genes.

reaction | equation | compartment | EC | gene rule | PMID
RXN-16241 | S-adenosyl-L-methionine + decanoyl-CoA → 3-aminotridec-2-en-4-one + CoA + S-methyl-5'-thioadenosine + CO2 | CCO-CYTOSOL | 2.3.1.- | G-43838 | -
RXN-16240 | 3-aminotridec-2-en-4-one + H2O → tridecane-3,4-dione + ammonium | CCO-CYTOSOL | 3.5.99.- | - | -
RXN-16242 | tridecane-3,4-dione + NADPH + H+ → CAI-1 + NADP+ | CCO-CYTOSOL | 1.1.1.- | G-43839 | -

Genes: G-43839, G-43838